ecModel_batch (SysBioChalmers/EnzymeConstrained_humanModels): Ether lipid metabolism
Organism: Homo sapiens
50 reactions and 36 genes.

1. (arm)
   2 H+ + 2 NADPH + palmitoyl-CoA => pmet_HMR_0703  (peroxisome)
   Genes: FAR2 or FAR1

2. (No1)
   pmet_HMR_0703 [peroxisome] + 1.292e-06 prot_Q96K12 [extracellular] => CoA [peroxisome] + hexadecanol [peroxisome] + 2 NADP+ [peroxisome]
   Genes: FAR2

3. (No2)
   pmet_HMR_0703 [peroxisome] + 1.292e-06 prot_Q8WVX9 [extracellular] => CoA [peroxisome] + hexadecanol [peroxisome] + 2 NADP+ [peroxisome]
   Genes: FAR1

4. (arm)
   2-acyl-1-alkyl-sn-glycero-3-phosphate + H2O => pmet_HMR_7598  (cytosol)
   Genes: PLPP1 or LPIN2 or PLPPR2 or PLPPR4 or PLPPR3 or LPIN3 or LPIN1 or PLPP2 or PLPP5 or PLPP3 or PLPP4

5. (No1)
   7.8468e-07 prot_O14494 [extracellular] + pmet_HMR_7598 [cytosol] => 1-alkyl-2-acylglycerol [cytosol] + Pi [cytosol]
   Genes: PLPP1

6. (arm)
   1-alkyl-2-acylglycerol + CDP-choline => pmet_HMR_7600  (cytosol)
   Genes: CHPT1 or CEPT1

7. (No1)
   0.99562 prot_Q8WUD6 [extracellular] + pmet_HMR_7600 [cytosol] => 1-radyl-2-acyl-sn-glycero-3-phosphocholine [cytosol] + CMP [cytosol]
   Genes: CHPT1

8. (arm)
   1-radyl-2-acyl-sn-glycero-3-phosphocholine + H2O => pmet_HMR_7615  (cytosol)
   Genes: PLA2G10 or PLA2G3 or PLA2G4C or PLA2G4A or PLA2G2D or PLA2G12A or PLA2G5 or PLA2G12B or PLA2G2F or PLA2G4D or PLB1 or PLA2G4F or JMJD7-PLA2G4B or PLA2G1B or PLAAT3 or PLA2G6 or PLA2G2C or PLA2G4E or PLA2G2A or PLA2G4B

9. (No1)
   1.3275e-08 prot_O15496 [extracellular] + pmet_HMR_7615 [cytosol] => 1-organyl-2-lyso-sn-glycero-3-phosphocholine [cytosol] + fatty acid-LD-TG2 pool [cytosol]
   Genes: PLA2G10

10. (No2)
   1.3275e-08 prot_Q9NZ20 [extracellular] + pmet_HMR_7615 [cytosol] => 1-organyl-2-lyso-sn-glycero-3-phosphocholine [cytosol] + fatty acid-LD-TG2 pool [cytosol]
   Genes: PLA2G3

11. (No3)
   1.3275e-08 prot_Q9UP65 [extracellular] + pmet_HMR_7615 [cytosol] => 1-organyl-2-lyso-sn-glycero-3-phosphocholine [cytosol] + fatty acid-LD-TG2 pool [cytosol]
   Genes: PLA2G4C

12. (No4)
   1.3275e-08 prot_P47712 [extracellular] + pmet_HMR_7615 [cytosol] => 1-organyl-2-lyso-sn-glycero-3-phosphocholine [cytosol] + fatty acid-LD-TG2 pool [cytosol]
   Genes: PLA2G4A

13. (No5)
   1.3275e-08 prot_Q9UNK4 [extracellular] + pmet_HMR_7615 [cytosol] => 1-organyl-2-lyso-sn-glycero-3-phosphocholine [cytosol] + fatty acid-LD-TG2 pool [cytosol]
   Genes: PLA2G2D

14. (No6)
   1.3275e-08 prot_Q9BZM1 [extracellular] + pmet_HMR_7615 [cytosol] => 1-organyl-2-lyso-sn-glycero-3-phosphocholine [cytosol] + fatty acid-LD-TG2 pool [cytosol]
   Genes: PLA2G12A

15. (No7)
   1.3275e-08 prot_P39877 [extracellular] + pmet_HMR_7615 [cytosol] => 1-organyl-2-lyso-sn-glycero-3-phosphocholine [cytosol] + fatty acid-LD-TG2 pool [cytosol]
   Genes: PLA2G5

16. (No8)
   0.00025253 prot_Q9BX93 [extracellular] + pmet_HMR_7615 [cytosol] => 1-organyl-2-lyso-sn-glycero-3-phosphocholine [cytosol] + fatty acid-LD-TG2 pool [cytosol]
   Genes: PLA2G12B

17. (No9)
   1.3275e-08 prot_Q9BZM2 [extracellular] + pmet_HMR_7615 [cytosol] => 1-organyl-2-lyso-sn-glycero-3-phosphocholine [cytosol] + fatty acid-LD-TG2 pool [cytosol]
   Genes: PLA2G2F

18. (No10)
   1.3275e-08 prot_Q86XP0 [extracellular] + pmet_HMR_7615 [cytosol] => 1-organyl-2-lyso-sn-glycero-3-phosphocholine [cytosol] + fatty acid-LD-TG2 pool [cytosol]
   Genes: PLA2G4D

19. (No11)
   1.3275e-08 prot_Q6P1J6 [extracellular] + pmet_HMR_7615 [cytosol] => 1-organyl-2-lyso-sn-glycero-3-phosphocholine [cytosol] + fatty acid-LD-TG2 pool [cytosol]
   Genes: PLB1

20. (No12)
   1.3275e-08 prot_Q68DD2 [extracellular] + pmet_HMR_7615 [cytosol] => 1-organyl-2-lyso-sn-glycero-3-phosphocholine [cytosol] + fatty acid-LD-TG2 pool [cytosol]
   Genes: PLA2G4F

21. (No13)
   1.3275e-08 prot_P04054 [extracellular] + pmet_HMR_7615 [cytosol] => 1-organyl-2-lyso-sn-glycero-3-phosphocholine [cytosol] + fatty acid-LD-TG2 pool [cytosol]
   Genes: PLA2G1B

22. (No14)
   0.00025253 prot_P53816 [extracellular] + pmet_HMR_7615 [cytosol] => 1-organyl-2-lyso-sn-glycero-3-phosphocholine [cytosol] + fatty acid-LD-TG2 pool [cytosol]
   Genes: PLAAT3

23. (No15)
   1.3275e-08 prot_O60733 [extracellular] + pmet_HMR_7615 [cytosol] => 1-organyl-2-lyso-sn-glycero-3-phosphocholine [cytosol] + fatty acid-LD-TG2 pool [cytosol]
   Genes: PLA2G6

24. (No16)
   0.00025253 prot_Q5R387 [extracellular] + pmet_HMR_7615 [cytosol] => 1-organyl-2-lyso-sn-glycero-3-phosphocholine [cytosol] + fatty acid-LD-TG2 pool [cytosol]
   Genes: PLA2G2C

25. (No17)
   1.3275e-08 prot_Q3MJ16 [extracellular] + pmet_HMR_7615 [cytosol] => 1-organyl-2-lyso-sn-glycero-3-phosphocholine [cytosol] + fatty acid-LD-TG2 pool [cytosol]
   Genes: PLA2G4E

26. (No18)
   1.3275e-08 prot_P14555 [extracellular] + pmet_HMR_7615 [cytosol] => 1-organyl-2-lyso-sn-glycero-3-phosphocholine [cytosol] + fatty acid-LD-TG2 pool [cytosol]
   Genes: PLA2G2A

27. (No19)
   1.3275e-08 prot_P0C869 [extracellular] + pmet_HMR_7615 [cytosol] => 1-organyl-2-lyso-sn-glycero-3-phosphocholine [cytosol] + fatty acid-LD-TG2 pool [cytosol]
   Genes: PLA2G4B

28. (No2)
   0.0046975 prot_Q9Y6K0 [extracellular] + pmet_HMR_7600 [cytosol] => 1-radyl-2-acyl-sn-glycero-3-phosphocholine [cytosol] + CMP [cytosol]
   Genes: CEPT1

29. (No2)
   7.8468e-07 prot_Q92539 [extracellular] + pmet_HMR_7598 [cytosol] => 1-alkyl-2-acylglycerol [cytosol] + Pi [cytosol]
   Genes: LPIN2

30. (No3)
   7.8468e-07 prot_Q96GM1 [extracellular] + pmet_HMR_7598 [cytosol] => 1-alkyl-2-acylglycerol [cytosol] + Pi [cytosol]
   Genes: PLPPR2

31. (No4)
   7.8468e-07 prot_Q7Z2D5 [extracellular] + pmet_HMR_7598 [cytosol] => 1-alkyl-2-acylglycerol [cytosol] + Pi [cytosol]
   Genes: PLPPR4

32. (No5)
   7.8468e-07 prot_Q6T4P5 [extracellular] + pmet_HMR_7598 [cytosol] => 1-alkyl-2-acylglycerol [cytosol] + Pi [cytosol]
   Genes: PLPPR3

33. (No6)
   7.8468e-07 prot_Q9BQK8 [extracellular] + pmet_HMR_7598 [cytosol] => 1-alkyl-2-acylglycerol [cytosol] + Pi [cytosol]
   Genes: LPIN3

34. (No7)
   7.8468e-07 prot_Q14693 [extracellular] + pmet_HMR_7598 [cytosol] => 1-alkyl-2-acylglycerol [cytosol] + Pi [cytosol]
   Genes: LPIN1

35. (No8)
   7.8468e-07 prot_O43688 [extracellular] + pmet_HMR_7598 [cytosol] => 1-alkyl-2-acylglycerol [cytosol] + Pi [cytosol]
   Genes: PLPP2

36. (No9)
   7.8468e-07 prot_Q8NEB5 [extracellular] + pmet_HMR_7598 [cytosol] => 1-alkyl-2-acylglycerol [cytosol] + Pi [cytosol]
   Genes: PLPP5

37. (No10)
   7.8468e-07 prot_O14495 [extracellular] + pmet_HMR_7598 [cytosol] => 1-alkyl-2-acylglycerol [cytosol] + Pi [cytosol]
   Genes: PLPP3

38. (No11)
   7.8468e-07 prot_Q5VZY2 [extracellular] + pmet_HMR_7598 [cytosol] => 1-alkyl-2-acylglycerol [cytosol] + Pi [cytosol]
   Genes: PLPP4

39. (arm)
   1-alkenyl-2-acylglycerol + CDP-ethanolamine => pmet_HMR_7604  (cytosol)
   Genes: CEPT1 or SELENOI

40. (No1)
   0.0046975 prot_Q9Y6K0 [extracellular] + pmet_HMR_7604 [cytosol] => CMP [cytosol] + O-1-alk-1-enyl-2-acyl-sn-glycero-3-phosphoethanolamine [cytosol]
   Genes: CEPT1

41. (reversible) (arm)
   CMP + O-1-alk-1-enyl-2-acyl-sn-glycero-3-phosphoethanolamine => pmet_HMR_7604_REV  (cytosol)
   Genes: CEPT1 or SELENOI

42. (reversible) (No1)
   0.0046975 prot_Q9Y6K0 [extracellular] + pmet_HMR_7604_REV [cytosol] => 1-alkenyl-2-acylglycerol [cytosol] + CDP-ethanolamine [cytosol]
   Genes: CEPT1

43. (reversible) (No2)
   0.0046975 prot_Q9C0D9 [extracellular] + pmet_HMR_7604_REV [cytosol] => 1-alkenyl-2-acylglycerol [cytosol] + CDP-ethanolamine [cytosol]
   Genes: SELENOI

44. (No2)
   0.0046975 prot_Q9C0D9 [extracellular] + pmet_HMR_7604 [cytosol] => CMP [cytosol] + O-1-alk-1-enyl-2-acyl-sn-glycero-3-phosphoethanolamine [cytosol]
   Genes: SELENOI

45. (arm)
   1-alkyl-2-acetyl-sn-glycerol + CDP-choline => pmet_HMR_7610  (cytosol)
   Genes: CHPT1 or CEPT1

46. (No1)
   0.99562 prot_Q8WUD6 [extracellular] + pmet_HMR_7610 [cytosol] => 2-acetyl-1-alkyl-sn-glycero-3-phosphocholine [cytosol] + CMP [cytosol]
   Genes: CHPT1

47. (reversible) (arm)
   2-acetyl-1-alkyl-sn-glycero-3-phosphocholine + CMP => pmet_HMR_7610_REV  (cytosol)
   Genes: CHPT1 or CEPT1

48. (reversible) (No1)
   0.99562 prot_Q8WUD6 [extracellular] + pmet_HMR_7610_REV [cytosol] => 1-alkyl-2-acetyl-sn-glycerol [cytosol] + CDP-choline [cytosol]
   Genes: CHPT1

49. (reversible) (No2)
   0.0046975 prot_Q9Y6K0 [extracellular] + pmet_HMR_7610_REV [cytosol] => 1-alkyl-2-acetyl-sn-glycerol [cytosol] + CDP-choline [cytosol]
   Genes: CEPT1

50. (No2)
   0.0046975 prot_Q9Y6K0 [extracellular] + pmet_HMR_7610 [cytosol] => 2-acetyl-1-alkyl-sn-glycero-3-phosphocholine [cytosol] + CMP [cytosol]
   Genes: CEPT1